Pyrimidine catabolism in an organism or community that the file does not name
Subsystem of SRR9205690.asm1 (Gibbons-Lab/2021_microbiome_course_data), a genome-scale metabolic model of an organism or community that the file does not name. It holds 4 reactions and 2 genes.
The model file names no subsystems; reactions are grouped by the subsystem or pathway that their identifiers have in BiGG, VMH, KEGG or MetaCyc, so a group may be only a fragment of its pathway.

- 5,6-Dihydrothymine + H2O => 3-Ureidoisobutyrate + H+ in the cytosol. Dihydropyrimidinase (dihydrothymine) (EC 3.5.2.2), encoded by k141_35_45.
- 3-Ureidoisobutyrate + H2O + 2 H+ => D-3-Amino-isobutanoate + CO2 + Ammonium in the cytosol. Beta-ureidopropionase (D-3-amino-isobutanoate forming), no gene assigned.
- 5,6-dihydrouracil + NADP+ <=> H+ + NADPH + Uracil in the cytosol. Dihydrouracil dehydrogenase (NADP) (EC 1.3.1.2), encoded by k141_35_41.
- 5,6-Dihydrothymine + NADP+ <=> H+ + NADPH + Thymine in the cytosol. Dihydrothymin dehydrogenase (NADP) (EC 1.3.1.2), encoded by k141_35_41.

Genes: k141_35_45, k141_35_41